# Phosphatidylethanolamine Biosynthesis PE(18:0/20:4(5Z,8Z,11Z,14Z)-OH(18R)) (SMP0127247)

Organism: Homo sapiens
Category: Metabolic

## Description
Phosphatidylethanolamines (PE) are a class of phospholipids that incorporate a phosphoric acid headgroup into a diacylglycerol backbone. They are the second most abundant phospholipid in eukaryotic cell membranes, and contrary to phosphatidylcholine, it is concentrated with phosphatidylserine in the cell membrane's inner leaflet. In Homo sapiens, there exist two phosphatidylethanolamine biosynthesis pathways. In the visualization, all enzymes that are dark green in colour are membrane-localized. The first pathway synthesizes phosphatidylethanolamine from ethanolamine via the Kennedy pathway. First, the cytosol-localized enzyme choline/ethanolamine kinase catalyzes the conversion of choline into phosphocholine. Second, choline-phosphate cytidylyltransferase, localized to the endoplasmic reticulum membrane, catalyzes the conversion of phosphocholine to CDP-choline. Last, choline/ethanolaminephosphotransferase catalyzes phosphatidylcholine biosynthesis from CDP-choline. It requires either magnesium or manganese ions as cofactors. Phosphatidylethanolamine is also synthesized from phosphatidylserine at the mitochondrial inner membrane by phosphatidylserine decarboxylase. Phosphatidylserine, itself, is synthesized using a base-exchange reaction with phosphatidylcholine. This reaction is catalyzed by phosphatidylserine synthase which is located in the endoplasmic reticulum membrane.

## Reactions among these elements
1. Ethanolamine + Adenosine triphosphate => O-Phosphoethanolamine + Adenosine diphosphate + Hydrogen Ion; catalyst: Choline/ethanolamine kinase (CHKA)
2. Cytidine triphosphate + O-Phosphoethanolamine => Pyrophosphate + CDP-ethanolamine; catalyst: Ethanolamine-phosphate cytidylyltransferase (PCYT2)

## Proteins
Choline/ethanolamine kinase (CHKB, Q9Y259); Ethanolamine-phosphate cytidylyltransferase (PCYT2, Q99447); PhosphatidylSerine SYnthase; Choline/EthanolaminePhosphoTransferase

## Genes in the diagram
CHKA, PTDSS1, PISD, CEPT1

## Metabolites
Adenosine diphosphate; Adenosine triphosphate; Carbon dioxide; CDP-ethanolamine; Choline; Cytidine monophosphate; Cytidine triphosphate; Ethanolamine; Hydrogen Ion; L-Serine; O-Phosphoethanolamine; Phosphatidylcholine; Pyrophosphate

## References
PMID 22791820, PMID 10893425, PMID 19915674, PMID 1618328, PMID 16554811, PMID 15489334, PMID 9083101, PMID 14702039